# Polyketide sugar unit biosynthesis - Actinomyces sp. HMT897
KEGG pathway acth00523
Organism: Actinomyces sp. HMT897 (Prokaryotes > Bacteria > Actinomycetota > Actinomyces)
Genes are placed on KEGG's reference pathway by orthology. The organism may not use every step.
Only part of this genome's gene assignments is listed here.
Class: Metabolism > Metabolism of terpenoids and polyketides

dTDP-L-Rha biosynthesis, Glc-1P => dTDP-L-Rha (module M00793, complete in this genome)
1. D-Glucose 1-phosphate => dTDP-glucose. dTTP + D-Glucose 1-phosphate <=> Diphosphate + dTDP-glucose (R02328, EC 2.7.7.24). Catalysed by glucose-1-phosphate thymidylyltransferase: rfbA (JJJ15_03565), JJJ15_11280.
2. dTDP-glucose => dTDP-4-oxo-6-deoxy-D-glucose. dTDP-glucose <=> dTDP-4-oxo-6-deoxy-D-glucose + H2O (R06513, EC 4.2.1.46). Catalysed by dTDP-glucose 4,6-dehydratase: rfbB (JJJ15_03660).
3. dTDP-4-oxo-6-deoxy-D-glucose <=> dTDP-4-dehydro-beta-L-rhamnose (R06514, EC 5.1.3.13). Catalysed by dTDP-4-dehydrorhamnose 3,5-epimerase/reductase: JJJ15_03595.
4. dTDP-4-dehydro-beta-L-rhamnose => dTDP-L-rhamnose. dTDP-L-rhamnose + NADP+ <=> dTDP-4-dehydro-beta-L-rhamnose + NADPH + H+ (R02777, EC 1.1.1.133). Catalysed by dTDP-4-dehydrorhamnose 3,5-epimerase/reductase: JJJ15_03595.

Further reactions
- dTDP-6-deoxy-beta-L-talose <=> dTDP-L-rhamnose (R10279, EC 5.1.3.25). Catalysed by dTDP-L-rhamnose 4-epimerase: JJJ15_03685.

Modules complete in this genome
- dTDP-L-Rha biosynthesis, Glc-1P => dTDP-L-Rha (M00793)
